iRJ1321_auto (svooss/iSO1949_N_oceanica-GEM): Metabolism of terpenoids and polyketides: Carotenoid biosynthesis
Organism: an organism or community that the file does not name
26 reactions and 23 genes.

reaction | equation | compartment | EC | gene rule | PMID
9-cis-epoxycarotenoid dioxygenase | Oxygen + 9-cis-Neoxanthin -> Xanthoxin + (3S,5R,6R)-3,5-Dihydroxy-6,7-didehydro-5,6-dihydro-12-apo-beta-caroten-12-al | chloroplast | 1.13.11.51 | Naga_101940g1 or Naga_100022g32 | -
9-cis-epoxycarotenoid dioxygenase | Oxygen + 9-cis-epoxycarotenoid -> Xanthoxin + 12-apo-carotenal | chloroplast | 1.13.11.51 | Naga_101940g1 or Naga_100022g32 | -
geranylgeranyl-diphosphate:geranylgeranyl-diphosphate geranylgeranyltransferase | 2 Geranylgeranyl diphosphate -> Diphosphate + Prephytoene diphosphate | cytoplasm | 2.5.1.32, 2.5.1.99 | Naga_100052g15 | -
geranylgeranyl-diphosphate:geranylgeranyl-diphosphate geranylgeranyltransferase | 2 Geranylgeranyl diphosphate -> Diphosphate + Prephytoene diphosphate | chloroplast | 2.5.1.32, 2.5.1.99 | Naga_100052g15 | -
phytoene synthase | Prephytoene diphosphate -> Diphosphate + 15-cis-Phytoene | chloroplast | - | Naga_100052g15 | -
phytoene desaturase | oxidized plastoquinone + 15-cis-Phytoene -> reduced plastoquinone + all-trans-Phytofluene | chloroplast | - | Naga_100161g10 | -
phytoene desaturase (2) | oxidized plastoquinone + all-trans-Phytofluene <-> reduced plastoquinone + zeta-Carotene | chloroplast | - | Naga_100161g10 or Naga_100200g6 | -
Neurosporene oxidoreductase | Oxygen + reduced plastoquinone + Neurosporene <-> 2 Water + oxidized plastoquinone + Lycopene | chloroplast | - | Naga_100427g4 | -
lycopene cyclase (delta-carotene producing) | Lycopene <-> delta-Carotene | chloroplast | - | Naga_100005g43 | -
lycopene cyclase (alpha-carotene producing) | delta-Carotene <-> alpha-Carotene | chloroplast | - | Naga_100005g43 | -
alpha-carotene hydroxylase (alpha-cryptoxanthin forming) | Proton + Reduced nicotinamide adenine dinucleotide phosphate + Oxygen + alpha-Carotene -> Water + Nicotinamide adenine dinucleotide phosphate + alpha-Cryptoxanthin | chloroplast | 1.14.13.- | Naga_100003g163 or Naga_100005g26 or Naga_100006g75 or Naga_100013g92 or Naga_100031g36 or Naga_100043g23 or Naga_100403g3 or Naga_100605g1 or Naga_100900g1 or Naga_101049g3 or Naga_102369g1 | -
beta-ring hydroxylase | Proton + Reduced nicotinamide adenine dinucleotide phosphate + Oxygen + alpha-Carotene -> Water + Nicotinamide adenine dinucleotide phosphate + 3-Hydroxy-alpha-carotene | chloroplast | 1.14.99.- | Naga_100067g26 | -
lycopene beta-cyclase | Lycopene -> gamma-Carotene | chloroplast | 5.5.1.19 | Naga_100005g43 | -
lycopene beta-cyclase | gamma-Carotene -> beta-Carotene | chloroplast | 5.5.1.19 | Naga_100005g43 | -
Beta-carotene, NADH:oxygen 3-oxidoreductase (zeaxanthin forming) | 2 Proton + 2 Reduced nicotinamide adenine dinucleotide + 2 Oxygen + Lycopene -> 2 Water + 2 Nicotinamide adenine dinucleotide + Zeaxanthin | chloroplast | 1.14.-.- | - | -
oxygen oxidoreductase | Proton + Reduced nicotinamide adenine dinucleotide phosphate + Oxygen + Zeaxanthin -> Water + Nicotinamide adenine dinucleotide phosphate + Antheraxanthin | chloroplast | 1.14.13.90 | Naga_100194g2 | -
antheraxanthin:ascorbate oxidoreductase | Proton + Ascorbate + Antheraxanthin -> Water + Dehydroascorbate + Zeaxanthin | chloroplast | - | Naga_100001g81 or Naga_100041g46 or Naga_100016g50 | -
oxygen oxidoreductase | Proton + Reduced nicotinamide adenine dinucleotide phosphate + Oxygen + Antheraxanthin -> Water + Nicotinamide adenine dinucleotide phosphate + Violaxanthin | chloroplast | 1.14.13.90 | Naga_100194g2 | -
9-cis-violaxanthin synthesis | Violaxanthin <-> 9-cis-Violaxanthin | chloroplast | - | - | -
9-cis-epoxycarotenoid dioxygenase | Oxygen + 9-cis-Violaxanthin -> Xanthoxin + (3S,5R,6S)-5,6-Epoxy-3-hydroxy-5,6-dihydro-12-apo-beta-caroten-12-al | chloroplast | 1.13.11.51 | Naga_101940g1 or Naga_100022g32 | -
violaxanthin de-epoxidase | 2 Proton + 2 Ascorbate + Violaxanthin -> 2 Water + 2 Dehydroascorbate + Zeaxanthin | chloroplast | 1.23.5.1 | Naga_100016g50 or Naga_100041g46 or Naga_100001g81 | -
violaxanthin:ascorbate oxidoreductase | Proton + Ascorbate + Violaxanthin -> Water + Dehydroascorbate + Antheraxanthin | chloroplast | - | Naga_100001g81 or Naga_100041g46 or Naga_100016g50 | -
9,9'-dicis-zeta-carotene desaturase | 2 reduced plastoquinone + 7,9,7,9-tetracis-Lycopene <-> 2 oxidized plastoquinone + 9,9-dicis-zeta-Carotene | chloroplast | 1.3.5.6 | Naga_100200g6 | -
zeta-carotene desaturase | Oxygen + reduced plastoquinone + zeta-Carotene <-> 2 Water + oxidized plastoquinone + Neurosporene | chloroplast | - | - | -
15-cis-phytoene synthase | 2 geranylgeranyl diphosphate -> 2 Diphosphate + 15-cis-Phytoene | cytoplasm | 2.5.1.32 | Naga_100052g15 | -
15-cis-phytoene synthase | 2 geranylgeranyl diphosphate -> 2 Diphosphate + 15-cis-Phytoene | chloroplast | 2.5.1.32 | Naga_100052g15 | -

Genes: Naga_100005g43, Naga_100427g4, Naga_100161g10, Naga_100200g6, Naga_100016g50, Naga_100041g46, Naga_100001g81, Naga_100003g163, Naga_100005g26, Naga_100006g75, Naga_100013g92, Naga_100031g36, Naga_100043g23, Naga_100403g3, Naga_100605g1, Naga_100900g1, Naga_101049g3, Naga_102369g1, Naga_101940g1, Naga_100022g32, Naga_100052g15, Naga_100067g26, Naga_100194g2